Cecum.out.p_ctg.gfa.seq.fa.len.linear.fa.bin.684 (ParkinsonLab/ChickenGIT_modeling): pyruvate fermentation to butanol I
Organism: an organism or community that the file does not name
4 reactions and 2 genes.

1. Ethanol:NADP+ oxidoreductase, EC 1.1.1.2
   NADP + Ethanol <=> H+ + NADPH + Acetaldehyde  (cytosol)
   Genes: sequence_1_20436_21611
   KEGG R00746; MetaNetX MNXR95726

2. Glycerol:NADP+ oxidoreductase, EC 1.1.1.2
   NADP + Glycerol <=> H+ + NADPH + D-Glyceraldehyde  (cytosol)
   Genes: sequence_1_20436_21611 or sequence_5_128342_127503
   KEGG R01041; MetaNetX MNXR95711

3. indole-3-ethanol:NADP+ oxidoreductase, EC 1.1.1.2
   NADP + Tryptophol <=> H+ + NADPH + Indoleacetaldehyde  (cytosol)
   Genes: sequence_1_20436_21611
   KEGG R02680; MetaNetX MNXR107662

4. 6-Hydroxyhexanoate:NADP+ oxidoreductase, EC 1.1.1.2
   NADP + 6-Hydroxyhexanoate <=> H+ + NADPH + 6-Oxohexanoate  (cytosol)
   Genes: sequence_1_20436_21611
   KEGG R05231; MetaNetX MNXR109407